Cardiolipin Biosynthesis CL(16:0/16:1(8Z)/18:1(8Z)/18:1(8Z)) (SMP0223620)

Organism: Homo sapiens
Category: Metabolic

Description
Cardiolipin (CL) is an important component of the inner mitochondrial membrane where it constitutes about 20% of the total lipid composition. It is essential for the optimal function of numerous enzymes that are involved in mitochondrial energy metabolism (Wikipedia). Cardiolipin biosynthesis occurs mainly in the mitochondria, but there also exists an alternative synthesis route for CDP-diacylglycerol that takes place in the endoplasmic reticulum. This second route may supplement this pathway. All membrane-localized enzymes are coloured dark green in the image. First, dihydroxyacetone phosphate (or glycerone phosphate) from glycolysis is used by the cytosolic enzyme glycerol-3-phosphate dehydrogenase [NAD(+)] to synthesize sn-glycerol 3-phosphate. Second, the mitochondrial outer membrane enzyme glycerol-3-phosphate acyltransferase esterifies an acyl-group to the sn-1 position of sn-glycerol 3-phosphate to form 1-acyl-sn-glycerol 3-phosphate (lysophosphatidic acid or LPA). Third, the enzyme 1-acyl-sn-glycerol-3-phosphate acyltransferase converts LPA into phosphatidic acid (PA or 1,2-diacyl-sn-glycerol 3-phosphate) by esterifying an acyl-group to the sn-2 position of the glycerol backbone. PA is then transferred to the inner mitochondrial membrane to continue cardiolipin synthesis. Fourth, magnesium-dependent phosphatidate cytidylyltransferase catalyzes the conversion of PA into CDP-diacylglycerol. Fifth, CDP-diacylglycerol--glycerol-3-phosphate 3-phosphatidyltransferase synthesizes phosphatidylglycerophosphate (PGP). Sixth, phosphatidylglycerophosphatase and protein-tyrosine phosphatase dephosphorylates PGP to form phosphatidylglycerol (PG). Last, cardiolipin synthase catalyzes the synthesis of cardiolipin by transferring a phosphatidyl group from a second CDP-diacylglycerol to PG. It requires a divalent metal cation cofactor.

Reactions among these elements
1. Dihydroxyacetone phosphate + NADH => Glycerol 3-phosphate + NAD; catalyst: Glycerol-3-phosphate dehydrogenase [NAD(+)], cytoplasmic (GPD1)

Proteins
Glycerol-3-phosphate dehydrogenase [NAD(+)], cytoplasmic (GPD1, P21695); 1-Acyl-sn-glycerol-3-phosphate acyltransferase epsilon (AGPAT5, Q9NUQ2); Phosphatidate cytidylyltransferase 2 (CDS2, O95674); CDP-diacylglycerol--glycerol-3-phosphate 3-phosphatidyltransferase, mitochondrial (PGS1, Q32NB8); Phosphatidylglycerophosphatase and protein-tyrosine phosphatase 1 (PTPMT1, Q8WUK0); Cardiolipin synthase (CRLS1, Q9UJA2); Glycerol-3-phosphate acyltransferase

Genes in the diagram
GPAM

Metabolites
CDP-DG(14:0/14:0); CDP-DG(16:0/14:0); Coenzyme A; Cytidine monophosphate; Cytidine triphosphate; Dihydroxyacetone phosphate; Glycerol 3-phosphate; Hydrogen Ion; LysoPA(16:0/0:0); NAD; NADH; Oleoyl-CoA; PA(16:0/14:0); PG(16:0/16:0); PGP(16:0/14:0); Phosphate; Pyrophosphate; Tetradecanoyl-CoA ; Water

References
PMID 16678169, PMID 21173190, PMID 22409430, PMID 18238778, PMID 24549054, PMID 7772607, PMID 14702039, PMID 17974005